60133.73 (emmamglass/ProbioticsAndWomensHealth): Glycerophospholipid metabolism
Organism: Prevotella pallens
11 reactions and 11 genes.
The model file names no subsystems; reactions are grouped by the subsystem or pathway that their identifiers have in BiGG, VMH, KEGG or MetaCyc, so a group may be only a fragment of its pathway.
Gene identifiers with a prefix, such as pit:PIN17_A0659, appear to be sequence matches in KEGG and can belong to other species.

- Phosphocholine + CTP <-> CDPcholine + PPi in the cytosol. Cholinephosphate Cytidylyltransferase (EC 2.7.7.15), encoded by pit:PIN17_A0659.
- NAD + Glycerol-3-phosphate <-> NADH + H+ + Glycerone-phosphate in the cytosol. 1.1.1.8-RXN (EC 1.1.1.94), encoded by pit:PIN17_A1111.
- NADP + Glycerol-3-phosphate <-> NADPH + H+ + Glycerone-phosphate in the cytosol. Glycerol-3-Phosphate Dehydrogenase (Nad(P)+)-(Nadp) (EC 1.1.1.94), encoded by pit:PIN17_A1111.
- DGHS + 3 S-Adenosyl-L-methionine <-> DGTS + 3 S-Adenosyl-homocysteine + 3 H+ in the cytosol. S-adenosylmethionine:diacylglycerylhomoserine N-methyltransferase (diacylglyceryl-N,N,N-trimethylhomoserine-forming), encoded by merd:EB233_15940.
- Lecithin + H2O <-> Choline + H+ + 1,2-diacyl-sn-glycerol 3-phosphate in the cytosol. Phosphatidylcholine phosphatidohydrolase (EC 3.1.4.4), encoded by nba:CUN60_01915.
- Phosphatidylethanolamine + H2O <-> H+ + Aminoethanol + 1,2-diacyl-sn-glycerol 3-phosphate in the cytosol. Phosphatidylethanolamine phosphatidohydrolase (EC 3.1.4.4), encoded by nba:CUN60_01915.
- CTP + 1,2-diacyl-sn-glycerol 3-phosphate <-> PPi + CDP-diacylglycerol in the cytosol. CTP:phosphatidate cytidyltransferase (EC 2.7.7.41), encoded by pit:PIN17_A0052.
- Glycerol-3-phosphate + CDP-diacylglycerol <-> CMP + H+ + Phosphatidylglycerophosphate in the cytosol. CDPdiacylglycerol:sn-glycerol-3-phosphate 3-phosphatidyltransferase (EC 2.7.8.5), encoded by air:NCTC12972_00753.
- Phosphatidylglycerophosphate + H2O <-> Phosphate + Phosphatidylglycerol in the cytosol. Phosphatidylglycerophosphate phosphohydrolase (EC 3.1.3.27), encoded by pit:PIN17_A0288.
- 2 Phosphatidylglycerol <-> Glycerol + Cardiolipin in the cytosol. cardiolipin synthase (EC 2.7.8.-), encoded by pit:PIN17_A1006 or pit:PIN17_A1817 or xph:XppCFBP6546_13635.
- ps_BS + H+ <-> CO2 + Phosphatidylethanolamine in the cytosol. Phsophatidyl-L-serine carboxy-lyase (EC 4.1.1.65), encoded by pit:PIN17_A1938.

Genes: pit:PIN17_A0288, pit:PIN17_A0659, air:NCTC12972_00753, pit:PIN17_A1111, pit:PIN17_A1006, pit:PIN17_A1817, xph:XppCFBP6546_13635, merd:EB233_15940, nba:CUN60_01915, pit:PIN17_A0052, pit:PIN17_A1938